2-Oxocarboxylic acid metabolism - Sphingomonas lutea
KEGG pathway slut01210
Organism: Sphingomonas lutea (Prokaryotes > Bacteria > Alphaproteobacteria > Sphingomonas)
The steps and any description are KEGG's general ones. This genome's genes are matched to them by orthology.
Only part of this genome's gene assignments is listed here.
Class: Pathway map

2-Oxocarboxylic acids, also called 2-oxo acids and alpha-keto acids, are the most elementary set of metabolites that includes pyruvate (2-oxopropanoate), 2-oxobutanoate, oxaloacetate (2-oxosuccinate) and 2-oxoglutarate. This diagram illustrates the architecture of chain extension and modification reaction modules for 2-oxocarboxylic acids. The chain extension module RM001 is a tricarboxylic pathway where acetyl-CoA derived carbon is used to extend the chain length by one. The chain modification modules RM002 (including RM032) and RM033, together with a reductive amination step (RC00006 or RC00036), generate basic and branched-chain amino acids, respectively. The modification module RM030 is used in the biosynthesis of glucosinolates, a class of plant secondary metabolites, for conversion to oxime followed by addition of thio-glucose moiety. Furthermore, the chain extension from 2-oxoadipate to 2-oxosuberate is followed by coenzyme B biosynthesis in methonogenic archaea.

Citrate cycle, first carbon oxidation, oxaloacetate => 2-oxoglutarate (module M00010, complete in this genome):
1. Oxaloacetate + Acetyl-CoA => Citrate. Citrate + CoA <=> Acetyl-CoA + H2O + Oxaloacetate (R00351, EC 2.3.3.1). Catalysed by citrate synthase: H9L13_08700.
2. Citrate => Isocitrate. Citrate <=> cis-Aconitate + H2O (R01325, EC 4.2.1.3). Catalysed by aconitate hydratase A / 2-methylisocitrate dehydratase: acnA (H9L13_02290). Then: Isocitrate <=> cis-Aconitate + H2O (R01900, EC 4.2.1.3). Catalysed by aconitate hydratase A / 2-methylisocitrate dehydratase: acnA. Alternatively: Citrate <=> Isocitrate (R01324, EC 4.2.1.3). Catalysed by aconitate hydratase A / 2-methylisocitrate dehydratase: acnA.
3. Isocitrate => 2-Oxoglutarate. Isocitrate + NADP+ <=> Oxalosuccinate + NADPH + H+ (R01899, EC 1.1.1.42). Catalysed by isocitrate dehydrogenase: H9L13_08190. Then: Oxalosuccinate <=> 2-Oxoglutarate + CO2 (R00268, EC 1.1.1.42). Catalysed by isocitrate dehydrogenase: H9L13_08190. Alternatively: Isocitrate + NADP+ <=> 2-Oxoglutarate + CO2 + NADPH + H+ (R00267, EC 1.1.1.42). Catalysed by isocitrate dehydrogenase: H9L13_08190.

Ornithine biosynthesis, glutamate => ornithine (module M00028, complete in this genome):
1. L-Glutamate => N-Acetyl-L-glutamate. Acetyl-CoA + L-Glutamate <=> CoA + N-Acetyl-L-glutamate (R00259, EC 2.3.1.1). Catalysed by glutamate N-acetyltransferase / amino-acid N-acetyltransferase: argJ (H9L13_10530).
2. N-Acetyl-L-glutamate => N-Acetyl-L-glutamate 5-phosphate. ATP + N-Acetyl-L-glutamate <=> ADP + N-Acetyl-L-glutamate 5-phosphate (R02649, EC 2.7.2.8). Catalysed by acetylglutamate kinase: argB (H9L13_10525).
3. N-Acetyl-L-glutamate 5-phosphate => N-Acetyl-L-glutamate 5-semialdehyde. N-Acetyl-L-glutamate 5-semialdehyde + Orthophosphate + NADP+ <=> N-Acetyl-L-glutamate 5-phosphate + NADPH + H+ (R03443, EC 1.2.1.38). Catalysed by N-acetyl-gamma-glutamyl-phosphate reductase: argC (H9L13_10535).
4. N-Acetyl-L-glutamate 5-semialdehyde => N-Acetylornithine. N-Acetylornithine + 2-Oxoglutarate <=> N-Acetyl-L-glutamate 5-semialdehyde + L-Glutamate (R02283, EC 2.6.1.11). Catalysed by acetylornithine/N-succinyldiaminopimelate aminotransferase: H9L13_09755.
5. N-Acetylornithine => L-Ornithine. N-Acetylornithine + L-Glutamate <=> L-Ornithine + N-Acetyl-L-glutamate (R02282, EC 2.3.1.35). Catalysed by glutamate N-acetyltransferase / amino-acid N-acetyltransferase: argJ.

Valine/isoleucine biosynthesis, pyruvate => valine / 2-oxobutanoate => isoleucine (module M00019, partly present):
1. Pyruvate => (S)-2-Acetolactate. (S)-2-Acetolactate + CO2 <=> 2 Pyruvate (R00226, EC 2.2.1.6). Catalysed by acetolactate synthase I/II/III large subunit: H9L13_03515.
2. (S)-2-Acetolactate <=> 3-Hydroxy-3-methyl-2-oxobutanoic acid (R05071, EC 1.1.1.86). Catalysed by ketol-acid reductoisomerase: ilvC (H9L13_06940).
3. 3-Hydroxy-3-methyl-2-oxobutanoic acid => (R)-2,3-Dihydroxy-3-methylbutanoate. (R)-2,3-Dihydroxy-3-methylbutanoate + NADP+ <=> 3-Hydroxy-3-methyl-2-oxobutanoic acid + NADPH + H+ (R04440, EC 1.1.1.86). Catalysed by ketol-acid reductoisomerase: ilvC.
- Alternative to steps 2-3: (S)-2-Acetolactate => (R)-2,3-Dihydroxy-3-methylbutanoate. (R)-2,3-Dihydroxy-3-methylbutanoate + NADP+ <=> (S)-2-Acetolactate + NADPH + H+ (R04439, EC 1.1.1.86). Catalysed by ketol-acid reductoisomerase: ilvC.
4. (R)-2,3-Dihydroxy-3-methylbutanoate => 3-Methyl-2-oxobutanoic acid. Reaction R04441.
5. 3-Methyl-2-oxobutanoic acid <=> L-Valine. L-Valine + 2-Oxoglutarate <=> 3-Methyl-2-oxobutanoic acid + L-Glutamate (R01214, EC 2.6.1.42). Catalysed by branched-chain amino acid aminotransferase: H9L13_09570, H9L13_11645.
6. New starting compound: 2-Oxobutanoate => (S)-2-Aceto-2-hydroxybutanoate. Pyruvate + 2-Oxobutanoate <=> (S)-2-Aceto-2-hydroxybutanoate + CO2 (R08648, EC 2.2.1.6). Catalysed by acetolactate synthase I/II/III large subunit: H9L13_03515.
7. (S)-2-Aceto-2-hydroxybutanoate <=> (R)-3-Hydroxy-3-methyl-2-oxopentanoate (R05069, EC 1.1.1.86). Catalysed by ketol-acid reductoisomerase: ilvC.
8. (R)-3-Hydroxy-3-methyl-2-oxopentanoate => (R)-2,3-Dihydroxy-3-methylpentanoate. (R)-2,3-Dihydroxy-3-methylpentanoate + NADP+ <=> (R)-3-Hydroxy-3-methyl-2-oxopentanoate + NADPH + H+ (R05068, EC 1.1.1.86). Catalysed by ketol-acid reductoisomerase: ilvC.
9. (R)-2,3-Dihydroxy-3-methylpentanoate => (S)-3-Methyl-2-oxopentanoic acid. Reaction R05070.
10. (S)-3-Methyl-2-oxopentanoic acid <=> L-Isoleucine. L-Isoleucine + 2-Oxoglutarate <=> (S)-3-Methyl-2-oxopentanoic acid + L-Glutamate (R02199, EC 2.6.1.42). Catalysed by branched-chain amino acid aminotransferase: H9L13_09570, H9L13_11645.

Further reactions:
- L-Aspartate => 4-Phospho-L-aspartate. ATP + L-Aspartate <=> ADP + 4-Phospho-L-aspartate (R00480, EC 2.7.2.4). Catalysed by aspartate kinase: H9L13_03770.
- 4-Phospho-L-aspartate => L-Aspartate 4-semialdehyde. L-Aspartate 4-semialdehyde + Orthophosphate + NADP+ <=> 4-Phospho-L-aspartate + NADPH + H+ (R02291, EC 1.2.1.11). Catalysed by aspartate-semialdehyde dehydrogenase: H9L13_07325.
- 2-Oxoglutarate => Succinyl-CoA. 2 Reduced ferredoxin + Succinyl-CoA + CO2 + 2 H+ <=> 2 Oxidized ferredoxin + 2-Oxoglutarate + CoA (R01197, EC 1.2.7.11, 1.2.7.3). Catalysed by 2-oxoglutarate/2-oxoacid ferredoxin oxidoreductase subunit alpha: H9L13_05120; 2-oxoglutarate/2-oxoacid ferredoxin oxidoreductase subunit beta: H9L13_05125.
- 2-Oxoglutarate => Succinyl-CoA. 2-Oxoglutarate + CoA + NAD+ <=> Succinyl-CoA + CO2 + NADH + H+ (R08549, EC 1.2.1.105). Catalysed by dihydrolipoyl dehydrogenase: lpdA (H9L13_11670), lpdA (H9L13_11820); 2-oxoglutarate dehydrogenase E2 component (dihydrolipoamide succinyltransferase): H9L13_10085, odhB (H9L13_11855).
- 2-Oxoadipate => Glutaryl-CoA. 2-Oxoadipate + CoA + NAD+ <=> Glutaryl-CoA + CO2 + NADH + H+ (R01933, EC 1.2.1.-). Catalysed by dihydrolipoyl dehydrogenase: lpdA; 2-oxoglutarate dehydrogenase E2 component (dihydrolipoamide succinyltransferase): H9L13_10085, odhB.
- Pyruvate => Acetyl-CoA. Pyruvate + CoA + NAD+ <=> Acetyl-CoA + CO2 + NADH + H+ (R00209, EC 1.2.1.104). Catalysed by pyruvate dehydrogenase E1 component subunit alpha: pdhA (H9L13_07660); pyruvate dehydrogenase E1 component subunit beta: H9L13_07665; pyruvate dehydrogenase E1 component: H9L13_04430; dihydrolipoyl dehydrogenase: lpdA; pyruvate dehydrogenase E2 component (dihydrolipoyllysine-residue acetyltransferase): H9L13_11685.
- Pyruvate => Acetyl-CoA. 2 Reduced ferredoxin + Acetyl-CoA + CO2 + 2 H+ <=> 2 Oxidized ferredoxin + Pyruvate + CoA (R01196, EC 1.2.7.11). Catalysed by 2-oxoglutarate/2-oxoacid ferredoxin oxidoreductase subunit alpha: H9L13_05120; 2-oxoglutarate/2-oxoacid ferredoxin oxidoreductase subunit beta: H9L13_05125.
- 3-Methyl-2-oxobutanoic acid => 2-Methylpropanoyl-CoA. 3-Methyl-2-oxobutanoic acid + CoA + NAD+ <=> 2-Methylpropanoyl-CoA + CO2 + NADH + H+ (R01210, EC 1.2.1.25). Catalysed by 2-oxoisovalerate dehydrogenase E1 component subunit alpha: H9L13_11270; 2-oxoisovalerate dehydrogenase E1 component subunit beta: H9L13_11275; dihydrolipoyl dehydrogenase: lpdA; 2-oxoisovalerate dehydrogenase E2 component (dihydrolipoyl transacylase): H9L13_11280; 2-oxoisovalerate dehydrogenase E1 component: H9L13_10090.
- 2-Oxobutanoate <=> (S)-2-Aminobutanoate. (S)-2-Aminobutanoate + 2-Oxoglutarate <=> 2-Oxobutanoate + L-Glutamate (R10991, EC 2.6.1.42). Catalysed by branched-chain amino acid aminotransferase: H9L13_09570, H9L13_11645.
- (S)-3-Methyl-2-oxopentanoic acid => (S)-2-Methylbutanoyl-CoA. (S)-3-Methyl-2-oxopentanoic acid + CoA + NAD+ <=> (S)-2-Methylbutanoyl-CoA + CO2 + NADH + H+ (R03171, EC 1.2.1.25). Catalysed by 2-oxoisovalerate dehydrogenase E1 component subunit alpha: H9L13_11270; 2-oxoisovalerate dehydrogenase E1 component subunit beta: H9L13_11275; dihydrolipoyl dehydrogenase: lpdA; 2-oxoisovalerate dehydrogenase E2 component (dihydrolipoyl transacylase): H9L13_11280; 2-oxoisovalerate dehydrogenase E1 component: H9L13_10090.
- 4-Methyl-2-oxopentanoate <=> L-Leucine. L-Leucine + 2-Oxoglutarate <=> 4-Methyl-2-oxopentanoate + L-Glutamate (R01090, EC 2.6.1.42). Catalysed by branched-chain amino acid aminotransferase: H9L13_09570, H9L13_11645.
- 4-Methyl-2-oxopentanoate => 3-Methylbutanoyl-CoA. 4-Methyl-2-oxopentanoate + CoA + NAD+ <=> 3-Methylbutanoyl-CoA + CO2 + NADH + H+ (R01651, EC 1.2.1.25). Catalysed by 2-oxoisovalerate dehydrogenase E1 component subunit alpha: H9L13_11270; 2-oxoisovalerate dehydrogenase E1 component subunit beta: H9L13_11275; dihydrolipoyl dehydrogenase: lpdA; 2-oxoisovalerate dehydrogenase E2 component (dihydrolipoyl transacylase): H9L13_11280; 2-oxoisovalerate dehydrogenase E1 component: H9L13_10090.
- Links 2-Oxo-5-methylthiopentanoic acid and Homomethionine. 2-Oxo-5-methylthiopentanoic acid + L-Amino acid <=> Homomethionine + 2-Oxo acid (R08622, EC 2.6.1.-). Catalysed by branched-chain amino acid aminotransferase: H9L13_09570, H9L13_11645.
- Links 2-Oxo-6-methylthiohexanoic acid and Dihomomethionine. 2-Oxo-6-methylthiohexanoic acid + L-Amino acid <=> Dihomomethionine + 2-Oxo acid (R08626, EC 2.6.1.-). Catalysed by branched-chain amino acid aminotransferase: H9L13_09570, H9L13_11645.

Modules complete in this genome:
- Ornithine biosynthesis, glutamate => ornithine (M00028)
- Citrate cycle, first carbon oxidation, oxaloacetate => 2-oxoglutarate (M00010)
- Citrate cycle, second carbon oxidation, 2-oxoglutarate => oxaloacetate (M00011)
- Pyruvate oxidation, pyruvate => acetyl-CoA (M00307)

Related pathways:
- Citrate cycle (TCA cycle); Arginine biosynthesis; Alanine, aspartate and glutamate metabolism; Glycine, serine and threonine metabolism; Cysteine and methionine metabolism; Valine, leucine and isoleucine biosynthesis; Lysine biosynthesis; Lysine degradation; Pyruvate metabolism; Propanoate metabolism; Methane metabolism
